Valine, leucine and isoleucine biosynthesis - Halomonas sp. 1513
KEGG pathway halo00290
Organism: Halomonas sp. 1513 (Prokaryotes > Bacteria > other Gammaproteobacteria > Halomonas)
Derived from the reference map by orthology, which does not show that the pathway is active here.
Class: Metabolism > Amino acid metabolism

Valine/isoleucine biosynthesis, pyruvate => valine / 2-oxobutanoate => isoleucine (module M00019, complete in this genome):
1. Pyruvate => (S)-2-Acetolactate. (S)-2-Acetolactate + CO2 <=> 2 Pyruvate (R00226, EC 2.2.1.6). Catalysed by acetolactate synthase I/II/III large subunit: BWR19_05585, BWR19_08305, BWR19_08480, BWR19_17265; acetolactate synthase I/III small subunit: BWR19_17260.
2. (S)-2-Acetolactate <=> 3-Hydroxy-3-methyl-2-oxobutanoic acid (R05071, EC 1.1.1.86). Catalysed by ketol-acid reductoisomerase: BWR19_17250.
3. 3-Hydroxy-3-methyl-2-oxobutanoic acid <=> (R)-2,3-Dihydroxy-3-methylbutanoate. (R)-2,3-Dihydroxy-3-methylbutanoate + NADP+ <=> 3-Hydroxy-3-methyl-2-oxobutanoic acid + NADPH + H+ (R04440, EC 1.1.1.86). Catalysed by ketol-acid reductoisomerase: BWR19_17250.
Alternative to steps 2-3: (S)-2-Acetolactate => (R)-2,3-Dihydroxy-3-methylbutanoate. (R)-2,3-Dihydroxy-3-methylbutanoate + NADP+ <=> (S)-2-Acetolactate + NADPH + H+ (R04439, EC 1.1.1.86). Catalysed by ketol-acid reductoisomerase: BWR19_17250.
4. (R)-2,3-Dihydroxy-3-methylbutanoate => 3-Methyl-2-oxobutanoic acid. (R)-2,3-Dihydroxy-3-methylbutanoate <=> 3-Methyl-2-oxobutanoic acid + H2O (R04441, EC 4.2.1.9). Catalysed by dihydroxy-acid dehydratase: BWR19_05540, BWR19_15185.
5. 3-Methyl-2-oxobutanoic acid => L-Valine. L-Valine + 2-Oxoglutarate <=> 3-Methyl-2-oxobutanoic acid + L-Glutamate (R01214, EC 2.6.1.42). Catalysed by branched-chain amino acid aminotransferase: BWR19_10970, BWR19_16315.
6. New starting compound: 2-Oxobutanoate => (S)-2-Aceto-2-hydroxybutanoate. Pyruvate + 2-Oxobutanoate <=> (S)-2-Aceto-2-hydroxybutanoate + CO2 (R08648, EC 2.2.1.6). Catalysed by acetolactate synthase I/II/III large subunit: BWR19_05585, BWR19_08305, BWR19_08480, BWR19_17265; acetolactate synthase I/III small subunit: BWR19_17260.
7. (S)-2-Aceto-2-hydroxybutanoate <=> (R)-3-Hydroxy-3-methyl-2-oxopentanoate (R05069, EC 1.1.1.86). Catalysed by ketol-acid reductoisomerase: BWR19_17250.
8. (R)-3-Hydroxy-3-methyl-2-oxopentanoate <=> (R)-2,3-Dihydroxy-3-methylpentanoate. (R)-2,3-Dihydroxy-3-methylpentanoate + NADP+ <=> (R)-3-Hydroxy-3-methyl-2-oxopentanoate + NADPH + H+ (R05068, EC 1.1.1.86). Catalysed by ketol-acid reductoisomerase: BWR19_17250.
9. (R)-2,3-Dihydroxy-3-methylpentanoate => (S)-3-Methyl-2-oxopentanoic acid. (R)-2,3-Dihydroxy-3-methylpentanoate <=> (S)-3-Methyl-2-oxopentanoic acid + H2O (R05070, EC 4.2.1.9). Catalysed by dihydroxy-acid dehydratase: BWR19_05540, BWR19_15185.
10. (S)-3-Methyl-2-oxopentanoic acid => L-Isoleucine. L-Isoleucine + 2-Oxoglutarate <=> (S)-3-Methyl-2-oxopentanoic acid + L-Glutamate (R02199, EC 2.6.1.42). Catalysed by branched-chain amino acid aminotransferase: BWR19_10970, BWR19_16315.

Leucine biosynthesis, 2-oxoisovalerate => 2-oxoisocaproate (module M00432, complete in this genome):
1. 3-Methyl-2-oxobutanoic acid + Acetyl-CoA => alpha-Isopropylmalate. alpha-Isopropylmalate + CoA <=> Acetyl-CoA + 3-Methyl-2-oxobutanoic acid + H2O (R01213, EC 2.3.3.13). Catalysed by 2-isopropylmalate synthase: BWR19_05960.
2. alpha-Isopropylmalate <=> (2R,3S)-3-Isopropylmalate. alpha-Isopropylmalate <=> 2-Isopropylmaleate + H2O (R03968, EC 4.2.1.33). Catalysed by 3-isopropylmalate/(R)-2-methylmalate dehydratase large subunit: BWR19_07350; 3-isopropylmalate/(R)-2-methylmalate dehydratase small subunit: BWR19_07355. Then: (2R,3S)-3-Isopropylmalate <=> 2-Isopropylmaleate + H2O (R04001, EC 4.2.1.33). Catalysed by 3-isopropylmalate/(R)-2-methylmalate dehydratase large subunit: BWR19_07350; 3-isopropylmalate/(R)-2-methylmalate dehydratase small subunit: BWR19_07355.
3. (2R,3S)-3-Isopropylmalate => 4-Methyl-2-oxopentanoate. (2R,3S)-3-Isopropylmalate + NAD+ <=> (2S)-2-Isopropyl-3-oxosuccinate + NADH + H+ (R04426, EC 1.1.1.85). Catalysed by 3-isopropylmalate dehydrogenase: BWR19_00485, BWR19_07360. Then: 4-Methyl-2-oxopentanoate + CO2 <=> (2S)-2-Isopropyl-3-oxosuccinate (R01652). Non-enzymatic.

Isoleucine biosynthesis, pyruvate => 2-oxobutanoate (module M00535, partly present):
1. Pyruvate => (R)-2-Methylmalate. Reaction R07399. No gene is listed for this step.
2. (R)-2-Methylmalate => 2-Methylmaleate. (R)-2-Methylmalate <=> 2-Methylmaleate + H2O (R03896, EC 4.2.1.35). Catalysed by 3-isopropylmalate/(R)-2-methylmalate dehydratase large subunit: BWR19_07350; 3-isopropylmalate/(R)-2-methylmalate dehydratase small subunit: BWR19_07355.
3. 2-Methylmaleate => D-erythro-3-Methylmalate. 2-Methylmaleate + H2O <=> D-erythro-3-Methylmalate (R03898, EC 4.2.1.35). Catalysed by 3-isopropylmalate/(R)-2-methylmalate dehydratase large subunit: BWR19_07350; 3-isopropylmalate/(R)-2-methylmalate dehydratase small subunit: BWR19_07355.
4. D-erythro-3-Methylmalate => 2-Oxobutanoate. 2-Oxobutanoate + CO2 + NADH + H+ <=> D-erythro-3-Methylmalate + NAD+ (R00994, EC 1.1.1.85). Catalysed by 3-isopropylmalate dehydrogenase: BWR19_00485, BWR19_07360.

Further reactions:
L-Threonine => 2-Oxobutanoate. L-Threonine <=> 2-Oxobutanoate + Ammonia (R00996, EC 4.3.1.19). Catalysed by threonine dehydratase: BWR19_00095.
3-Methyl-2-oxobutanoic acid <=> L-Valine. L-Valine + Pyruvate <=> 3-Methyl-2-oxobutanoic acid + L-Alanine (R01215, EC 2.6.1.66). Catalysed by alanine-synthesizing transaminase: BWR19_13840.
L-Leucine <=> 4-Methyl-2-oxopentanoate. L-Leucine + 2-Oxoglutarate <=> 4-Methyl-2-oxopentanoate + L-Glutamate (R01090, EC 2.6.1.42). Catalysed by branched-chain amino acid aminotransferase: BWR19_10970, BWR19_16315.

Modules complete in this genome:
Valine/isoleucine biosynthesis, pyruvate => valine / 2-oxobutanoate => isoleucine (M00019)
Isoleucine biosynthesis, threonine => 2-oxobutanoate => isoleucine (M00570)
Leucine biosynthesis, 2-oxoisovalerate => 2-oxoisocaproate (M00432)
